Purine synthesis in Escherichia coli ONT H33 str C48 93
Subsystem of AGORA2 Escherichia coli ONT H33 str C48 93, a genome-scale metabolic model of Escherichia coli ONT H33 str C48 93, version 2.01. It holds 13 reactions and 11 genes.

1. adenylsuccinate lyase, EC 4.3.2.2
   N6-(1,2-Dicarboxyethyl)-AMP <-> AMP + Fumarate  (cytosol)
   Genes: C4893_RS17955

2. adenylosuccinate lyase, EC 4.3.2.2
   (S)-2-[5-Amino-1-(5-phospho-D-ribosyl)imidazole-4-carboxamido]succinate <-> 5-Amino-1-(5-Phospho-D-ribosyl)imidazole-4-carboxamide + Fumarate  (cytosol)
   Genes: C4893_RS17955

3. Phosphoribosylaminoimidazolecarboxamide Formyltransferase, EC 2.1.2.3
   10-Formyltetrahydrofolate + 5-Amino-1-(5-Phospho-D-ribosyl)imidazole-4-carboxamide <-> 5-Formamido-1-(5-phospho-D-ribosyl)imidazole-4-carboxamide + 5,6,7,8-Tetrahydrofolate  (cytosol)
   Genes: 1090930.3.4132_12.peg

4. IMP Cyclohydrolase, EC 2.1.2.3, 3.5.4.10
   H2O + IMP <-> 5-Formamido-1-(5-phospho-D-ribosyl)imidazole-4-carboxamide  (cytosol)
   Genes: 1090930.3.4132_12.peg

5. Glutamine Phosphoribosyldiphosphate Amidotransferase, EC 2.4.2.14
   L-glutamine + H2O + 5-Phospho-alpha-D-ribose 1-diphosphate -> L-glutamate + Diphosphate + 5-Phospho-beta-D-ribosylamine  (cytosol)
   Genes: 1090930.3.2407.peg

6. phosphoribosylglycinamide synthetase, EC 6.3.4.13
   ATP + Glycine + 5-Phospho-beta-D-ribosylamine -> ADP + N1-(5-Phospho-D-ribosyl)glycinamide + H+ + phosphate  (cytosol)
   Genes: 1090930.3.4131.peg

7. phosphoribosylglycinamide formyltransferase, irreversible, EC 2.1.2.2
   10-Formyltetrahydrofolate + N1-(5-Phospho-D-ribosyl)glycinamide -> N2-Formyl-N1-(5-phospho-D-ribosyl)glycinamide + H+ + 5,6,7,8-Tetrahydrofolate  (cytosol)
   Genes: 1090930.3.2500_3.peg

8. Phosphoribosylformylglycinamidine Synthase, EC 6.3.5.3
   ATP + N2-Formyl-N1-(5-phospho-D-ribosyl)glycinamide + L-glutamine + H2O -> ADP + 2-(Formamido)-N1-(5-phospho-D-ribosyl)acetamidine + L-glutamate + H+ + phosphate  (cytosol)
   Genes: 1090930.3.2565_5_6.peg or 1090930.3.2565_5_6.peg

9. phosphoribosylaminoimidazole synthase, EC 6.3.3.1
   ATP + 2-(Formamido)-N1-(5-phospho-D-ribosyl)acetamidine -> ADP + 5-amino-1-(5-phospho-D-ribosyl)imidazole + 2 H+ + phosphate  (cytosol)
   Genes: 1090930.3.2499_8.peg

10. Phosphoribosylaminoimidazole carboxylase, EC 4.1.1.21
   5-amino-1-(5-phospho-D-ribosyl)imidazole + ATP + Bicarbonate -> 5-amino-1-(5-phospho-D-ribosyl)imidazole-4-carboxylate + ADP + H+ + phosphate  (cytosol)
   Genes: 1090930.3.1376_9.peg

11. phosphoribosylaminoimidazolesuccinocarboxamide synthase, EC 6.3.2.6
   5-amino-1-(5-phospho-D-ribosyl)imidazole-4-carboxylate + L-aspartate + ATP -> (S)-2-[5-Amino-1-(5-phospho-D-ribosyl)imidazole-4-carboxamido]succinate + ADP + H+ + phosphate  (cytosol)
   Genes: 1090930.3.1871_10.peg

12. GAR transformylase-T, EC 2.1.2.-
   ATP + Formate + N1-(5-Phospho-D-ribosyl)glycinamide -> ADP + N2-Formyl-N1-(5-phospho-D-ribosyl)glycinamide + H+ + phosphate  (cytosol)
   Genes: C4893_RS13610

13. Insosine Kinase, EC 2.7.1.73
   ATP + Inosine -> ADP + H+ + IMP  (cytosol)
   Genes: C4893_RS20240

Genes: C4893_RS17955, 1090930.3.4132_12.peg, 1090930.3.1376_9.peg, 1090930.3.2500_3.peg, C4893_RS13610, 1090930.3.2407.peg, C4893_RS20240, 1090930.3.4131.peg, 1090930.3.2499_8.peg, 1090930.3.1871_10.peg, 1090930.3.2565_5_6.peg